One subsystem of AGORA2 Escherichia coli P0305260 8, a genome-scale metabolic model of Escherichia coli P0305260 8, version 2.01: 15 reactions and 12 genes.

reaction | equation | compartment | EC | gene rule | PMID
4-hydroxy-tetrahydrodipicolinate synthase | L-Aspartate 4-semialdehyde + Pyruvate <-> 4-hydroxy-tetrahydrodipicolinate + H2O + H+ | cytosol | - | 1116082.3.2753.peg | -
4-hydroxy-tetrahydrodipicolinate reductase | 4-hydroxy-tetrahydrodipicolinate + H+ + NADH <-> H2O + NAD+ + 2,3,4,5-Tetrahydrodipicolinate | cytosol | - | 1116082.3.143.peg | -
tetrahydrodipicolinate succinylase | H2O + Succinyl-CoA + 2,3,4,5-Tetrahydrodipicolinate -> CoA + N-Succinyl-2-L-amino-6-oxoheptanedioate | cytosol | 2.3.1.117 | 1116082.3.284.peg | -
succinyldiaminopimelate transaminase | 2-Oxoglutarate + N-Succinyl-LL-2,6-diaminoheptanedioate <-> L-glutamate + N-Succinyl-2-L-amino-6-oxoheptanedioate | cytosol | 2.6.1.17 | 1116082.3.3665_8.peg | -
5-aminopentanoate:2-oxoglutarate aminotransferase | 5-Aminopentanoate + 2-Oxoglutarate <-> L-glutamate + 5-Oxopentanoate | cytosol | 2.6.1.48 | - | -
glutarate-semialdehyde:NAD+ oxidoreductase | H2O + NAD+ + 5-Oxopentanoate <-> Glutarate + 2 H+ + NADH | cytosol | 1.2.1.20 | - | -
glutaryl-CoA synthetase | ATP + CoA + Glutarate -> ADP + glutaryl-CoA(5-) + phosphate | cytosol | 6.2.1.6 | - | -
N-acetyl-L,L-diaminopimelate deacetylase | H2O + N6-Acetyl-LL-2,6-diaminoheptanedioate <-> LL-2,6-Diaminoheptanedioate + Acetate | cytosol | 3.5.1.47 | 1116082.3.4169_17.peg | -
diaminopimelate epimerase | LL-2,6-Diaminoheptanedioate <-> meso-2,6-Diaminoheptanedioate | cytosol | 5.1.1.7 | ECP03052608_RS02940 | -
diaminopimelate decarboxylase | meso-2,6-Diaminoheptanedioate + H+ -> CO2 + L-lysine | cytosol | 4.1.1.20 | 1116082.3.2429_21.peg or 1116082.3.4183_22.peg | -
Lysine 2,3-aminomutase (EC 5.4.3.2) | L-lysine <-> (3S)-3,6-Diaminohexanoate | cytosol | 5.4.3.2 | ECP03052608_RS01270 | -
lysine decarboxylase | H+ + L-lysine -> 1,5-Diaminopentane + CO2 | cytosol | 4.1.1.18 | ECP03052608_RS01345 or ECP03052608_RS20735 | -
Cadaverine aminotranferase | 1,5-Diaminopentane + 2-Oxoglutarate -> L-glutamate + H2O + H+ + Piperideine | cytosol | - | - | -
Piperideine dehydrogenase | 2 H2O + NAD+ + Piperideine -> 5-Aminopentanoate + H+ + NADH | cytosol | 1.5.1 | - | -
succinyl-diaminopimelate desuccinylase | H2O + N-Succinyl-LL-2,6-diaminoheptanedioate -> LL-2,6-Diaminoheptanedioate + Succinate | cytosol | 3.5.1.18 | 1116082.3.2746.peg | -

Genes: 1116082.3.143.peg, 1116082.3.2753.peg, 1116082.3.4169_17.peg, 1116082.3.2429_21.peg, 1116082.3.4183_22.peg, ECP03052608_RS02940, ECP03052608_RS01270, ECP03052608_RS01345, ECP03052608_RS20735, 1116082.3.2746.peg, 1116082.3.3665_8.peg, 1116082.3.284.peg

Subsystem: Lysine metabolism